AGORA2 Haemophilus influenzae RdAW: ROS detoxification
Organism: Haemophilus influenzae RdAW
3 reactions and 3 genes.
Reactions are grouped by the subsystem they have in other AGORA2 strains.

- 2 H+ + 2 superoxide → Hydrogen peroxide + O2 in the cytoplasm. Superoxide Dismutase (EC 1.15.1.1), encoded by HICG_RS06845.
- Hydrogen peroxide + Reduced thioredoxin → 2 H2O + Oxidized thioredoxin in the cytoplasm. hydrogen peroxide reductase (thioredoxin) (EC 1.11.1.7), encoded by HICG_RS04685.
- 2 Hydrogen peroxide → 2 H2O + O2 in the cytoplasm. Hydrogen-Peroxide:Hydrogen-Peroxide Oxidoreductase Ec:1.11.1.6, encoded by HICG_RS07610.